Cardiolipin Biosynthesis CL(i-14:0/16:0/18:2(9Z,11Z)/i-21:0) (SMP0235708)

Organism: Homo sapiens
Category: Metabolite Pathway / Metabolic

Summary:
Cardiolipin (CL) is an important component of the inner mitochondrial membrane where it constitutes about 20% of the total lipid composition. It is essential for the optimal function of numerous enzymes that are involved in mitochondrial energy metabolism (Wikipedia). Cardiolipin biosynthesis occurs mainly in the mitochondria, but there also exists an alternative synthesis route for CDP-diacylglycerol that takes place in the endoplasmic reticulum. This second route may supplement this pathway. All membrane-localized enzymes are coloured dark green in the image. First, dihydroxyacetone phosphate (or glycerone phosphate) from glycolysis is used by the cytosolic enzyme glycerol-3-phosphate dehydrogenase [NAD(+)] to synthesize sn-glycerol 3-phosphate. Second, the mitochondrial outer membrane enzyme glycerol-3-phosphate acyltransferase esterifies an acyl-group to the sn-1 position of sn-glycerol 3-phosphate to form 1-acyl-sn-glycerol 3-phosphate (lysophosphatidic acid or LPA). Third, the enzyme 1-acyl-sn-glycerol-3-phosphate acyltransferase converts LPA into phosphatidic acid (PA or 1,2-diacyl-sn-glycerol 3-phosphate) by esterifying an acyl-group to the sn-2 position of the glycerol backbone. PA is then transferred to the inner mitochondrial membrane to continue cardiolipin synthesis. Fourth, magnesium-dependent phosphatidate cytidylyltransferase catalyzes the conversion of PA into CDP-diacylglycerol. Fifth, CDP-diacylglycerol--glycerol-3-phosphate 3-phosphatidyltransferase synthesizes phosphatidylglycerophosphate (PGP). Sixth, phosphatidylglycerophosphatase and protein-tyrosine phosphatase dephosphorylates PGP to form phosphatidylglycerol (PG). Last, cardiolipin synthase catalyzes the synthesis of cardiolipin by transferring a phosphatidyl group from a second CDP-diacylglycerol to PG. It requires a divalent metal cation cofactor.

Proteins:
Glycerol-3-phosphate dehydrogenase [NAD(+)], cytoplasmic (GPD1, P21695); 1-Acyl-sn-glycerol-3-phosphate acyltransferase epsilon (AGPAT5, Q9NUQ2); Phosphatidate cytidylyltransferase 2 (CDS2, O95674); CDP-diacylglycerol--glycerol-3-phosphate 3-phosphatidyltransferase, mitochondrial (PGS1, Q32NB8); Phosphatidylglycerophosphatase and protein-tyrosine phosphatase 1 (PTPMT1, Q8WUK0); Cardiolipin synthase (CRLS1, Q9UJA2); Glycerol-3-phosphate acyltransferase

Genes in the diagram:
GPAM

Metabolites:
CDP-DG(18:2(9Z,11Z)/i-21:0); Coenzyme A; Cytidine monophosphate; Cytidine triphosphate; Dihydroxyacetone phosphate; Glycerol 3-phosphate; Hydrogen Ion; Isotetradecanoyl-CoA; LysoPA(i-14:0/0:0); NAD; NADH; PG(16:0/16:0); Phosphate; Pyrophosphate; Water

Reactions among these elements:
1. Dihydroxyacetone phosphate + NADH => Glycerol 3-phosphate + NAD; enzyme: Glycerol-3-phosphate dehydrogenase [NAD(+)], cytoplasmic (GPD1)
2. Isotetradecanoyl-CoA + Glycerol 3-phosphate => Coenzyme A + LysoPA(i-14:0/0:0); enzyme: Glycerol-3-phosphate acyltransferase (GPAM)

References:
PMID 16678169, PMID 21173190, PMID 22409430, PMID 18238778, PMID 16460752, PMID 24549054, PMID 7772607, PMID 14702039, PMID 17974005